D-Glutamine and D-glutamate metabolism in Lactiplantibacillus paraplantarum
Subsystem of Lactobacillus paraplantarum strain CRL 1905 (Tjmoutinho/Lactobacillus), a genome-scale metabolic model of Lactiplantibacillus paraplantarum. It holds 3 reactions and 2 genes.
The model file names no subsystems; reactions are grouped by the subsystem or pathway that their identifiers have in BiGG, VMH, KEGG or MetaCyc, so a group may be only a fragment of its pathway.

- L-Glutamate <=> D-Glutamate in the cytosol. glutamate racemase (EC 5.1.1.3), encoded by 60520_._4_._peg_._157.
- ATP + D-Glutamate + UDP-N-acetylmuramoyl-L-alanine => ADP + Phosphate + H+ + UDP-N-acetylmuramoyl-L-alanyl-D-glutamate in the cytosol. UDP-N-acetylmuramoyl-L-alanine:D-glutamate ligase(ADP-forming) (EC 6.3.2.9), encoded by 60520_._4_._peg_._172.
- ATP + L-Alanine + UDP-MurNAc => ADP + Phosphate + H+ + UDP-N-acetylmuramoyl-L-alanine in the cytosol. UDP-N-acetylmuramate:L-alanine ligase (ADP-forming) (EC 6.3.2.8), no gene assigned.